Cardiolipin Biosynthesis CL(i-12:0/a-15:0/a-13:0/i-20:0)[rac] (SMP0362558)

Organism: Homo sapiens
Category: Metabolite Pathway / Metabolic

Description:
Cardiolipin (CL) is an important component of the inner mitochondrial membrane where it constitutes about 20% of the total lipid composition. It is essential for the optimal function of numerous enzymes that are involved in mitochondrial energy metabolism (Wikipedia). Cardiolipin biosynthesis occurs mainly in the mitochondria, but there also exists an alternative synthesis route for CDP-diacylglycerol that takes place in the endoplasmic reticulum. This second route may supplement this pathway. All membrane-localized enzymes are coloured dark green in the image. First, dihydroxyacetone phosphate (or glycerone phosphate) from glycolysis is used by the cytosolic enzyme glycerol-3-phosphate dehydrogenase [NAD(+)] to synthesize sn-glycerol 3-phosphate. Second, the mitochondrial outer membrane enzyme glycerol-3-phosphate acyltransferase esterifies an acyl-group to the sn-1 position of sn-glycerol 3-phosphate to form 1-acyl-sn-glycerol 3-phosphate (lysophosphatidic acid or LPA). Third, the enzyme 1-acyl-sn-glycerol-3-phosphate acyltransferase converts LPA into phosphatidic acid (PA or 1,2-diacyl-sn-glycerol 3-phosphate) by esterifying an acyl-group to the sn-2 position of the glycerol backbone. PA is then transferred to the inner mitochondrial membrane to continue cardiolipin synthesis. Fourth, magnesium-dependent phosphatidate cytidylyltransferase catalyzes the conversion of PA into CDP-diacylglycerol. Fifth, CDP-diacylglycerol--glycerol-3-phosphate 3-phosphatidyltransferase synthesizes phosphatidylglycerophosphate (PGP). Sixth, phosphatidylglycerophosphatase and protein-tyrosine phosphatase dephosphorylates PGP to form phosphatidylglycerol (PG). Last, cardiolipin synthase catalyzes the synthesis of cardiolipin by transferring a phosphatidyl group from a second CDP-diacylglycerol to PG. It requires a divalent metal cation cofactor.

Reactions among these elements:
1. Dihydroxyacetone phosphate + NADH => Glycerol 3-phosphate + NAD; catalysed by Glycerol-3-phosphate dehydrogenase [NAD(+)], cytoplasmic (GPD1)
2. Isododecanoyl-CoA + Glycerol 3-phosphate => Coenzyme A + LysoPA(i-12:0/0:0); catalysed by Glycerol-3-phosphate acyltransferase (GPAM)
3. LysoPA(i-12:0/0:0) + Anteisopentadecanoyl-CoA => PA(i-12:0/a-15:0) + Coenzyme A; catalysed by 1-Acyl-sn-glycerol-3-phosphate acyltransferase epsilon (AGPAT5)
4. Cytidine triphosphate + PA(i-12:0/a-15:0) => Pyrophosphate + CDP-DG(i-12:0/a-15:0); catalysed by Phosphatidate cytidylyltransferase 2 (CDS2)
5. CDP-DG(i-12:0/a-15:0) + Glycerol 3-phosphate => PGP(i-12:0/a-15:0) + Cytidine monophosphate; catalysed by CDP-diacylglycerol--glycerol-3-phosphate 3-phosphatidyltransferase, mitochondrial (PGS1)

Proteins:
Glycerol-3-phosphate dehydrogenase [NAD(+)], cytoplasmic (GPD1, P21695); 1-Acyl-sn-glycerol-3-phosphate acyltransferase epsilon (AGPAT5, Q9NUQ2); Phosphatidate cytidylyltransferase 2 (CDS2, O95674); CDP-diacylglycerol--glycerol-3-phosphate 3-phosphatidyltransferase, mitochondrial (PGS1, Q32NB8); Phosphatidylglycerophosphatase and protein-tyrosine phosphatase 1 (PTPMT1, Q8WUK0); Cardiolipin synthase (CRLS1, Q9UJA2); Glycerol-3-phosphate acyltransferase

Genes in the diagram:
GPAM

Metabolites:
Anteisopentadecanoyl-CoA; CDP-DG(a-13:0/i-20:0); CDP-DG(i-12:0/a-15:0); Coenzyme A; Cytidine monophosphate; Cytidine triphosphate; Dihydroxyacetone phosphate; Glycerol 3-phosphate; Hydrogen Ion; Isododecanoyl-CoA; LysoPA(i-12:0/0:0); NAD; NADH; PA(i-12:0/a-15:0); PG(16:0/16:0); PGP(i-12:0/a-15:0); Phosphate; Pyrophosphate; Water

References:
PMID 16678169, PMID 21173190, PMID 22409430, PMID 16460752, PMID 24549054, PMID 7772607, PMID 14702039, PMID 17974005